Pathway: Carbon metabolism - Pseudomonas oryziphila
KEGG pathway pory01200
Organism: Pseudomonas oryziphila (Prokaryotes > Bacteria > other Gammaproteobacteria > Pseudomonas)
Projected from a reference pathway through KEGG orthologs, so not all of it need apply to this organism.
Class: Pathway map

Carbon metabolism is the most basic aspect of life. This map presents an overall view of central carbon metabolism, where the number of carbons is shown for each compound denoted by a circle, excluding a cofactor (CoA, CoM, THF, or THMPT) that is replaced by an asterisk. The map contains carbon utilization pathways of glycolysis (map00010), pentose phosphate pathway (map00030), and citrate cycle (map00020), and six known carbon fixation pathways (map00710 and map00720) as well as some pathways of methane metabolism (map00680). The six carbon fixation pathways are: (1) reductive pentose phosphate cycle (Calvin cycle) in plants and cyanobacteria that perform oxygenic photosynthesis, (2) reductive citrate cycle in photosynthetic green sulfur bacteria and some chemolithoautotrophs, (3) 3-hydroxypropionate bi-cycle in photosynthetic green nonsulfur bacteria, two variants of 4-hydroxybutyrate pathways in Crenarchaeota called (4) hydroxypropionate-hydroxybutyrate cycle and (5) dicarboxylate-hydroxybutyrate cycle, and (6) reductive acetyl-CoA pathway in methanogenic bacteria.

[Pentose phosphate pathway (Pentose phosphate cycle) (module M00004, complete in this genome)]
Step 1: beta-D-Glucose 6-phosphate => D-Glucono-1,5-lactone 6-phosphate. beta-D-Glucose 6-phosphate + NADP+ <=> D-Glucono-1,5-lactone 6-phosphate + NADPH + H+ (R02736, EC 1.1.1.363, 1.1.1.49). Catalysed by glucose-6-phosphate 1-dehydrogenase: EJA05_10450, zwf (EJA05_22450), EJA05_27860. Alternatively: beta-D-Glucose 6-phosphate + NAD+ <=> D-Glucono-1,5-lactone 6-phosphate + NADH + H+ (R10907, EC 1.1.1.363). Catalysed by glucose-6-phosphate 1-dehydrogenase: EJA05_10450, zwf, EJA05_27860.
Step 2: D-Glucono-1,5-lactone 6-phosphate => 6-Phospho-D-gluconate. D-Glucono-1,5-lactone 6-phosphate + H2O <=> 6-Phospho-D-gluconate (R02035, EC 3.1.1.31). Catalysed by 6-phosphogluconolactonase: pgl (EJA05_22445).
Step 3: 6-Phospho-D-gluconate => D-Ribulose 5-phosphate. 6-Phospho-D-gluconate + NADP+ <=> D-Ribulose 5-phosphate + CO2 + NADPH + H+ (R01528, EC 1.1.1.44). Catalysed by 6-phosphogluconate dehydrogenase: gnd (EJA05_10445). Alternatively: 6-Phospho-D-gluconate + NAD+ <=> D-Ribulose 5-phosphate + CO2 + NADH + H+ (R10221, EC 1.1.1.343). Catalysed by 6-phosphogluconate dehydrogenase: gnd.
Step 4: D-Ribulose 5-phosphate <=> D-Xylulose 5-phosphate (R01529, EC 5.1.3.1). Catalysed by ribulose-phosphate 3-epimerase: EJA05_02300.
Step 5: From the product of step 3: D-Ribulose 5-phosphate <=> D-Ribose 5-phosphate. D-Ribose 5-phosphate <=> D-Ribulose 5-phosphate (R01056, EC 5.3.1.6). Catalysed by ribose 5-phosphate isomerase A: rpiA (EJA05_26920).
Step 6: D-Ribose 5-phosphate + D-Xylulose 5-phosphate <=> Sedoheptulose 7-phosphate + D-Glyceraldehyde 3-phosphate. Sedoheptulose 7-phosphate + D-Glyceraldehyde 3-phosphate <=> D-Ribose 5-phosphate + D-Xylulose 5-phosphate (R01641, EC 2.2.1.1). Catalysed by transketolase: tkt (EJA05_25830).
Step 7: Sedoheptulose 7-phosphate + D-Glyceraldehyde 3-phosphate <=> D-Erythrose 4-phosphate + D-Fructose 6-phosphate (R08575, EC 2.2.1.2). Catalysed by transaldolase: tal (EJA05_09245).
Step 8: D-Erythrose 4-phosphate + D-Xylulose 5-phosphate <=> D-Fructose 6-phosphate + D-Glyceraldehyde 3-phosphate. D-Fructose 6-phosphate + D-Glyceraldehyde 3-phosphate <=> D-Erythrose 4-phosphate + D-Xylulose 5-phosphate (R01067, EC 2.2.1.1). Catalysed by transketolase: tkt.
Step 9: D-Fructose 6-phosphate <=> alpha-D-Glucose 6-phosphate. alpha-D-Glucose 6-phosphate <=> D-Fructose 6-phosphate (R13199, EC 5.3.1.9). Catalysed by glucose-6-phosphate isomerase: EJA05_03970.
Step 10: alpha-D-Glucose 6-phosphate <=> beta-D-Glucose 6-phosphate (R02739, EC 5.3.1.9). Catalysed by glucose-6-phosphate isomerase: EJA05_03970.

[Citrate cycle (TCA cycle, Krebs cycle) (module M00009, complete in this genome)]
Step 1: Acetyl-CoA + Oxaloacetate <=> Citrate. Citrate + CoA <=> Acetyl-CoA + H2O + Oxaloacetate (R00351, EC 2.3.3.1, 2.3.3.5). Catalysed by citrate synthase: gltA (EJA05_19425); 2-methylcitrate synthase: EJA05_10175.
Step 2: Citrate => Isocitrate. Citrate <=> cis-Aconitate + H2O (R01325, EC 4.2.1.3). Catalysed by aconitate hydratase: acnA (EJA05_08965); aconitate hydratase 2 / 2-methylisocitrate dehydratase: acnB (EJA05_10195). Then: Isocitrate <=> cis-Aconitate + H2O (R01900, EC 4.2.1.3). Catalysed by aconitate hydratase: acnA; aconitate hydratase 2 / 2-methylisocitrate dehydratase: acnB. Alternatively: Citrate <=> Isocitrate (R01324, EC 4.2.1.3). Catalysed by aconitate hydratase: acnA; aconitate hydratase 2 / 2-methylisocitrate dehydratase: acnB.
Step 3: Isocitrate => 2-Oxoglutarate. Isocitrate + NADP+ <=> Oxalosuccinate + NADPH + H+ (R01899, EC 1.1.1.42). Catalysed by isocitrate dehydrogenase: EJA05_17970, EJA05_17975. Then: Oxalosuccinate <=> 2-Oxoglutarate + CO2 (R00268, EC 1.1.1.42). Catalysed by isocitrate dehydrogenase: EJA05_17970, EJA05_17975. Alternatively: Isocitrate + NADP+ <=> 2-Oxoglutarate + CO2 + NADPH + H+ (R00267, EC 1.1.1.42). Catalysed by isocitrate dehydrogenase: EJA05_17970, EJA05_17975.
Step 4: 2-Oxoglutarate + Enzyme N6-(lipoyl)lysine => [Dihydrolipoyllysine-residue succinyltransferase] S-succinyldihydrolipoyllysine. 2-Oxoglutarate + Thiamin diphosphate <=> 3-Carboxy-1-hydroxypropyl-ThPP + CO2 (R00621, EC 1.2.4.2). Catalysed by 2-oxoglutarate dehydrogenase E1 component: EJA05_19400. Then: 3-Carboxy-1-hydroxypropyl-ThPP + Enzyme N6-(lipoyl)lysine <=> [Dihydrolipoyllysine-residue succinyltransferase] S-succinyldihydrolipoyllysine + Thiamin diphosphate (R03316, EC 1.2.4.2). Catalysed by 2-oxoglutarate dehydrogenase E1 component: EJA05_19400. Alternatively: 2-Oxoglutarate + Enzyme N6-(lipoyl)lysine <=> [Dihydrolipoyllysine-residue succinyltransferase] S-succinyldihydrolipoyllysine + CO2 (R01700, EC 1.2.4.2). Catalysed by 2-oxoglutarate dehydrogenase E1 component: EJA05_19400.
Step 5: [Dihydrolipoyllysine-residue succinyltransferase] S-succinyldihydrolipoyllysine => Succinyl-CoA + Enzyme N6-(dihydrolipoyl)lysine. Succinyl-CoA + Enzyme N6-(dihydrolipoyl)lysine <=> CoA + [Dihydrolipoyllysine-residue succinyltransferase] S-succinyldihydrolipoyllysine (R02570, EC 2.3.1.61). Catalysed by 2-oxoglutarate dehydrogenase E2 component (dihydrolipoamide succinyltransferase): odhB (EJA05_19395).
Step 6: Enzyme N6-(dihydrolipoyl)lysine => Enzyme N6-(lipoyl)lysine. Enzyme N6-(dihydrolipoyl)lysine + NAD+ <=> Enzyme N6-(lipoyl)lysine + NADH + H+ (R07618, EC 1.8.1.4). Catalysed by dihydrolipoyl dehydrogenase: lpdA (EJA05_19390), lpdA (EJA05_20250), lpdA (EJA05_27945).
Step 7: Succinyl-CoA <=> Succinate. ATP + Succinate + CoA <=> ADP + Orthophosphate + Succinyl-CoA (R00405, EC 6.2.1.5). Catalysed by succinyl-CoA synthetase alpha subunit: sucD (EJA05_19380); succinyl-CoA synthetase beta subunit: EJA05_19385. Alternatively: Succinyl-CoA + Acetate <=> Acetyl-CoA + Succinate (R10343, EC 2.8.3.18). Catalysed by succinyl-CoA:acetate CoA-transferase: EJA05_00570.
Step 8: Succinate <=> Fumarate. Quinone + Succinate <=> Hydroquinone + Fumarate (R02164, EC 1.3.5.1). Catalysed by succinate dehydrogenase flavoprotein subunit: EJA05_19410; succinate dehydrogenase iron-sulfur subunit: EJA05_19405; succinate dehydrogenase cytochrome b subunit: sdhC (EJA05_19420); succinate dehydrogenase membrane anchor subunit: sdhD (EJA05_19415).
Step 9: Fumarate <=> (S)-Malate. (S)-Malate <=> Fumarate + H2O (R01082, EC 4.2.1.2). Catalysed by fumarate hydratase, class I: EJA05_23350; fumarate hydratase, class II: EJA05_07380, EJA05_22835.
Step 10: (S)-Malate => Oxaloacetate. (S)-Malate + NAD+ <=> Oxaloacetate + NADH + H+ (R00342, EC 1.1.1.37). Catalysed by malate dehydrogenase: EJA05_10605. Alternatively: (S)-Malate + Quinone <=> Oxaloacetate + Hydroquinone (R00361, EC 1.1.5.4). Catalysed by malate dehydrogenase (quinone): mqo (EJA05_08995), mqo (EJA05_18180), mqo (EJA05_21000), mqo (EJA05_23970).

[Methylcitrate cycle (module M00982, complete in this genome)]
Step 1: Oxaloacetate + Propanoyl-CoA <=> 2-Methylcitrate. 2-Methylcitrate + CoA <=> Propanoyl-CoA + Oxaloacetate + H2O (R00931, EC 2.3.3.5). Catalysed by 2-methylcitrate synthase: EJA05_10175.
Step 2: 2-Methylcitrate => 2-Methyl-trans-aconitate. 2-Methylcitrate <=> 2-Methyl-trans-aconitate + H2O (R11263, EC 4.2.1.117). Catalysed by 2-methylcitrate dehydratase (2-methyl-trans-aconitate forming): acnD (EJA05_10180).
Step 3: 2-Methyl-trans-aconitate <=> (Z)-But-2-ene-1,2,3-tricarboxylate (R11264, EC 5.3.3.-). Catalysed by 2-methylaconitate isomerase: prpF (EJA05_10185).
  Alternative to steps 2-3: 2-Methylcitrate => (Z)-But-2-ene-1,2,3-tricarboxylate. 2-Methylcitrate <=> (Z)-But-2-ene-1,2,3-tricarboxylate + H2O (R04424, EC 4.2.1.79). Catalysed by 2-methylcitrate dehydratase: prpD (EJA05_10190).
Step 4: (Z)-But-2-ene-1,2,3-tricarboxylate <=> (2S,3R)-3-Hydroxybutane-1,2,3-tricarboxylate. (2S,3R)-3-Hydroxybutane-1,2,3-tricarboxylate <=> (Z)-But-2-ene-1,2,3-tricarboxylate + H2O (R04425, EC 4.2.1.99). Catalysed by aconitate hydratase 2 / 2-methylisocitrate dehydratase: acnB; aconitate hydratase A / 2-methylisocitrate dehydratase: acnA.
Step 5: (2S,3R)-3-Hydroxybutane-1,2,3-tricarboxylate <=> Succinate. (2S,3R)-3-Hydroxybutane-1,2,3-tricarboxylate <=> Pyruvate + Succinate (R00409, EC 4.1.3.30). Catalysed by isocitrate/methylisocitrate lyase: aceA (EJA05_18735); methylisocitrate lyase: EJA05_10170.
Step 6: Succinate <=> Fumarate. Reaction R02164 (EJA05_19410, EJA05_19405, sdhC, sdhD), as in step 8 of module M00009.
Step 7: Fumarate <=> (S)-Malate. Reaction R01082 (EJA05_23350, EJA05_07380, EJA05_22835), as in step 9 of module M00009.
Step 8: (S)-Malate => Oxaloacetate. Reaction R00342 (EJA05_10605), as in step 10 of module M00009. Alternatively: Reaction R00361 (mqo), as in step 10 of module M00009.

[Glycolysis, core module involving three-carbon compounds (module M00002, complete in this genome)]
Step 1: Glycerone phosphate <=> D-Glyceraldehyde 3-phosphate. D-Glyceraldehyde 3-phosphate <=> Glycerone phosphate (R01015, EC 5.3.1.1). Catalysed by triosephosphate isomerase (TIM): EJA05_03880.
Step 2: D-Glyceraldehyde 3-phosphate <=> 3-Phospho-D-glyceroyl phosphate. D-Glyceraldehyde 3-phosphate + Orthophosphate + NAD+ <=> 3-Phospho-D-glyceroyl phosphate + NADH + H+ (R01061, EC 1.2.1.12). Catalysed by glyceraldehyde 3-phosphate dehydrogenase (phosphorylating): EJA05_09150, gap (EJA05_22520).
Step 3: 3-Phospho-D-glyceroyl phosphate <=> 3-Phospho-D-glycerate. ATP + 3-Phospho-D-glycerate <=> ADP + 3-Phospho-D-glyceroyl phosphate (R01512, EC 2.7.2.3). Catalysed by phosphoglycerate kinase: EJA05_25815.
Step 4: 3-Phospho-D-glycerate <=> 2-Phospho-D-glycerate. 2-Phospho-D-glycerate <=> 3-Phospho-D-glycerate (R01518, EC 5.4.2.12). Catalysed by 2,3-bisphosphoglycerate-independent phosphoglycerate mutase: EJA05_26300.
Step 5: 2-Phospho-D-glycerate <=> Phosphoenolpyruvate. 2-Phospho-D-glycerate <=> Phosphoenolpyruvate + H2O (R00658, EC 4.2.1.11). Catalysed by enolase 1/2/3: EJA05_21945.
Step 6: Phosphoenolpyruvate => Pyruvate. ATP + Pyruvate <=> ADP + Phosphoenolpyruvate (R00200, EC 2.7.1.40). Catalysed by pyruvate kinase: pyk (EJA05_08800), pyk (EJA05_23340).

[Glyoxylate cycle (module M00012, complete in this genome)]
Step 1: Acetyl-CoA + Oxaloacetate <=> Citrate. Reaction R00351 (gltA, EJA05_10175), as in step 1 of module M00009.
Step 2: Citrate => cis-Aconitate. Reaction R01325 (acnA, acnB), as in step 2 of module M00009.
Step 3: cis-Aconitate => Isocitrate. Reaction R01900 (acnA, acnB), as in step 2 of module M00009.
Step 4: Isocitrate => Glyoxylate. Isocitrate <=> Succinate + Glyoxylate (R00479, EC 4.1.3.1). Catalysed by isocitrate/methylisocitrate lyase: aceA.
Step 5: Acetyl-CoA + Glyoxylate <=> (S)-Malate. (S)-Malate + CoA <=> Acetyl-CoA + H2O + Glyoxylate (R00472, EC 2.3.3.9). Catalysed by malate synthase: EJA05_01930.
Step 6: (S)-Malate <=> Oxaloacetate. Reaction R00342 (EJA05_10605), as in step 10 of module M00009.

[Entner-Doudoroff pathway, glucose-6P => glyceraldehyde-3P + pyruvate (module M00008, complete in this genome)]
Step 1: beta-D-Glucose 6-phosphate => D-Glucono-1,5-lactone 6-phosphate. Reaction R02736 (EJA05_10450, zwf, EJA05_27860), as in step 1 of module M00004.
Step 2: D-Glucono-1,5-lactone 6-phosphate => 6-Phospho-D-gluconate. Reaction R02035 (pgl), as in step 2 of module M00004.
Step 3: 6-Phospho-D-gluconate => 2-Dehydro-3-deoxy-6-phospho-D-gluconate. 6-Phospho-D-gluconate <=> 2-Dehydro-3-deoxy-6-phospho-D-gluconate + H2O (R02036, EC 4.2.1.12). Catalysed by phosphogluconate dehydratase: EJA05_22515.
Step 4: 2-Dehydro-3-deoxy-6-phospho-D-gluconate <=> D-Glyceraldehyde 3-phosphate + Pyruvate (R05605, EC 4.1.2.14). Catalysed by 2-dehydro-3-deoxyphosphogluconate aldolase / (4S)-4-hydroxy-2-oxoglutarate aldolase: EJA05_22440.

[Glycine cleavage system (module M00621, complete in this genome)]
Step 1: Glycine + Lipoylprotein <=> [Protein]-S8-aminomethyldihydrolipoyllysine + CO2 (R03425, EC 1.4.4.2). Catalysed by glycine cleavage system P protein (glycine dehydrogenase): EJA05_01085, gcvP (EJA05_22600).
Step 2: [Protein]-S8-aminomethyldihydrolipoyllysine + Tetrahydrofolate <=> Dihydrolipoylprotein + 5,10-Methylenetetrahydrofolate + Ammonia (R04125, EC 2.1.2.10). Catalysed by glycine cleavage system T protein (aminomethyltransferase): gcvT (EJA05_01075), gcvT (EJA05_22610).
Step 3: Dihydrolipoylprotein => Lipoylprotein. Dihydrolipoylprotein + NAD+ <=> Lipoylprotein + NADH + H+ (R03815, EC 1.8.1.4). Catalysed by dihydrolipoyl dehydrogenase: lpdA.
Step 4: From the substrate of step 2: Glycine + Tetrahydrofolate => Ammonia + 5,10-Methylenetetrahydrofolate. Glycine + Tetrahydrofolate + NAD+ <=> 5,10-Methylenetetrahydrofolate + Ammonia + CO2 + NADH + H+ (R01221, EC 1.4.1.27). Catalysed by glycine cleavage system P protein (glycine dehydrogenase): EJA05_01085, gcvP; dihydrolipoyl dehydrogenase: lpdA; glycine cleavage system T protein (aminomethyltransferase): gcvT; glycine cleavage system H protein: gcvH (EJA05_01080), gcvH (EJA05_22595).

[Serine biosynthesis, glycerate-3P => serine (module M00020, complete in this genome)]
Step 1: 3-Phospho-D-glycerate => 3-Phosphonooxypyruvate. 3-Phospho-D-glycerate + NAD+ <=> 3-Phosphonooxypyruvate + NADH + H+ (R01513, EC 1.1.1.95). Catalysed by D-3-phosphoglycerate dehydrogenase / 2-oxoglutarate reductase: EJA05_26945.
Step 2: 3-Phosphonooxypyruvate => O-Phospho-L-serine. O-Phospho-L-serine + 2-Oxoglutarate <=> 3-Phosphonooxypyruvate + L-Glutamate (R04173, EC 2.6.1.52). Catalysed by phosphoserine aminotransferase: serC (EJA05_07450).
Step 3: O-Phospho-L-serine => L-Serine. O-Phospho-L-serine + H2O <=> L-Serine + Orthophosphate (R00582, EC 3.1.3.3). Catalysed by phosphoserine phosphatase: serB (EJA05_25545).

[Cysteine biosynthesis, serine => cysteine (module M00021, complete in this genome)]
Step 1: L-Serine => O-Acetyl-L-serine. L-Serine + Acetyl-CoA <=> O-Acetyl-L-serine + CoA (R00586, EC 2.3.1.30). Catalysed by serine O-acetyltransferase: EJA05_12760, cysE (EJA05_23195), EJA05_27075.
Step 2: O-Acetyl-L-serine + Hydrogen sulfide => L-Cysteine. O-Acetyl-L-serine + Hydrogen sulfide <=> L-Cysteine + Acetate (R00897, EC 2.5.1.47). Catalysed by cysteine synthase: cysK (EJA05_07300).

[Reductive pentose phosphate cycle (Calvin cycle) (module M00165, partly present)]
Step 1: CO2 + D-Ribulose 1,5-bisphosphate => 3-Phospho-D-glycerate. Reaction R00024. No gene is listed for this step.
Step 2: 3-Phospho-D-glycerate <=> 3-Phospho-D-glyceroyl phosphate. Reaction R01512 (EJA05_25815), as in step 3 of module M00002.
Step 3: 3-Phospho-D-glyceroyl phosphate <=> D-Glyceraldehyde 3-phosphate. Reaction R01061 (EJA05_09150, gap), as in step 2 of module M00002.
Step 4: D-Glyceraldehyde 3-phosphate <=> Glycerone phosphate. Reaction R01015 (EJA05_03880), as in step 1 of module M00002.
Step 5: D-Glyceraldehyde 3-phosphate + Glycerone phosphate <=> D-Fructose 1,6-bisphosphate. D-Fructose 1,6-bisphosphate <=> Glycerone phosphate + D-Glyceraldehyde 3-phosphate (R01068, EC 4.1.2.13). Catalysed by fructose-bisphosphate aldolase, class II: fba (EJA05_25800).
Step 6: D-Fructose 1,6-bisphosphate => D-Fructose 6-phosphate. D-Fructose 1,6-bisphosphate + H2O <=> D-Fructose 6-phosphate + Orthophosphate (R00762, EC 3.1.3.11). Catalysed by fructose-1,6-bisphosphatase I: EJA05_26225.
Step 7: D-Fructose 6-phosphate + D-Glyceraldehyde 3-phosphate <=> D-Erythrose 4-phosphate + D-Xylulose 5-phosphate. Reaction R01067 (tkt), as in step 8 of module M00004.
Step 8: D-Erythrose 4-phosphate + Glycerone phosphate => Sedoheptulose 1,7-bisphosphate. Sedoheptulose 1,7-bisphosphate <=> Glycerone phosphate + D-Erythrose 4-phosphate (R01829, EC 4.1.2.13). Catalysed by fructose-bisphosphate aldolase, class II: fba.
Step 9: From the product of step 7: D-Erythrose 4-phosphate + D-Fructose 6-phosphate <=> Sedoheptulose 7-phosphate + D-Glyceraldehyde 3-phosphate. Reaction R08575 (tal), as in step 7 of module M00004.
Step 10: From the product of step 8: Sedoheptulose 1,7-bisphosphate => Sedoheptulose 7-phosphate. Reaction R01845. No gene is listed for this step.
Step 11: Sedoheptulose 7-phosphate + D-Glyceraldehyde 3-phosphate <=> D-Ribose 5-phosphate + D-Xylulose 5-phosphate. Reaction R01641 (tkt), as in step 6 of module M00004.
Step 12: D-Ribose 5-phosphate <=> D-Ribulose 5-phosphate. Reaction R01056 (rpiA), as in step 5 of module M00004.
Step 13: From the product of step 11: D-Xylulose 5-phosphate <=> D-Ribulose 5-phosphate. Reaction R01529 (EJA05_02300), as in step 4 of module M00004.
Step 14: D-Ribulose 5-phosphate => D-Ribulose 1,5-bisphosphate. Reaction R01523. No gene is listed for this step.

[Reductive citrate cycle (Arnon-Buchanan cycle) (module M00173, partly present)]
Step 1: Acetyl-CoA <=> Pyruvate. Reaction R01196 or R10866. No gene is listed for this step.
Step 2: Pyruvate => Phosphoenolpyruvate. ATP + Pyruvate + H2O <=> AMP + Phosphoenolpyruvate + Orthophosphate (R00199, EC 2.7.9.2). Catalysed by pyruvate, water dikinase: EJA05_19880.
Step 3: Phosphoenolpyruvate => Oxaloacetate. Orthophosphate + Oxaloacetate <=> H2O + Phosphoenolpyruvate + CO2 (R00345, EC 4.1.1.31). Catalysed by phosphoenolpyruvate carboxylase: EJA05_06190.
  Alternative to steps 2-3: Pyruvate => Oxaloacetate. ATP + Pyruvate + HCO3- <=> ADP + Orthophosphate + Oxaloacetate (R00344, EC 6.4.1.1). Catalysed by pyruvate carboxylase subunit A: EJA05_27840; pyruvate carboxylase subunit B: oadA (EJA05_27835).
Step 4: Oxaloacetate <=> (S)-Malate. Reaction R00342 (EJA05_10605), as in step 10 of module M00009.
Step 5: (S)-Malate <=> Fumarate. Reaction R01082 (EJA05_23350, EJA05_07380, EJA05_22835), as in step 9 of module M00009.
Step 6: Fumarate <=> Succinate. Reaction R02164 (EJA05_19410, EJA05_19405, sdhC, sdhD), as in step 8 of module M00009.
Step 7: Succinate <=> Succinyl-CoA. Reaction R00405 (sucD, EJA05_19385), as in step 7 of module M00009.
Step 8: Succinyl-CoA <=> 2-Oxoglutarate. Reaction R01197. No gene is listed for this step.
Step 9: 2-Oxoglutarate <=> Isocitrate. Reaction R00267 (EJA05_17970, EJA05_17975), as in step 3 of module M00009.
Step 10: Isocitrate => cis-Aconitate. Reaction R01900 (acnA, acnB), as in step 2 of module M00009.
Step 11: cis-Aconitate => Citrate. Reaction R01325 (acnA, acnB), as in step 2 of module M00009.
Step 12: Citrate => (3S)-Citryl-CoA. Reaction R01322. No gene is listed for this step.
Step 13: (3S)-Citryl-CoA => Oxaloacetate + Acetyl-CoA. Reaction R00354. No gene is listed for this step.

[Formaldehyde assimilation, serine pathway (module M00346, partly present)]
Step 1: Glycine => L-Serine. 5,10-Methylenetetrahydrofolate + Glycine + H2O <=> Tetrahydrofolate + L-Serine (R00945, EC 2.1.2.1). Catalysed by glycine hydroxymethyltransferase: EJA05_01755, EJA05_24440.
Step 2: L-Serine => Hydroxypyruvate. Reaction R00588. No gene is listed for this step.
Step 3: Hydroxypyruvate => D-Glycerate. D-Glycerate + NAD+ <=> Hydroxypyruvate + NADH + H+ (R01388, EC 1.1.1.29). Catalysed by glycerate dehydrogenase: EJA05_23895.
Step 4: D-Glycerate => 2-Phospho-D-glycerate. D-Glycerate + ATP <=> 2-Phospho-D-glycerate + ADP (R08572, EC 2.7.1.165). Catalysed by glycerate 2-kinase: EJA05_08805.
Step 5: 2-Phospho-D-glycerate <=> Phosphoenolpyruvate. Reaction R00658 (EJA05_21945), as in step 5 of module M00002.
Step 6: Phosphoenolpyruvate => Oxaloacetate. Reaction R00345 (EJA05_06190), as in step 3 of module M00173.
Step 7: Oxaloacetate <=> (S)-Malate. Reaction R00342 (EJA05_10605), as in step 10 of module M00009.
Step 8: (S)-Malate => L-Malyl-CoA. Reaction R01256. No gene is listed for this step.
Step 9: L-Malyl-CoA <=> Glyoxylate. Reaction R00473. No gene is listed for this step.
Step 10: Glyoxylate => Glycine. Reaction R00588. No gene is listed for this step.

[Further reactions]
  Acetyl-CoA => Malonyl-CoA. ATP + Acetyl-CoA + HCO3- <=> ADP + Orthophosphate + Malonyl-CoA (R00742, EC 6.4.1.2). Catalysed by acetyl-CoA carboxylase, biotin carboxylase subunit: accC (EJA05_25030); acetyl-CoA carboxylase carboxyl transferase subunit alpha: EJA05_21965; acetyl-CoA carboxylase carboxyl transferase subunit beta: EJA05_08350; acetyl-CoA carboxylase biotin carboxyl carrier protein: EJA05_25025.
  3-Hydroxypropionyl-CoA => Propenoyl-CoA. 3-Hydroxypropionyl-CoA <=> Propenoyl-CoA + H2O (R03045, EC 4.2.1.17). Catalysed by 3-hydroxyacyl-CoA dehydrogenase / enoyl-CoA hydratase / 3-hydroxybutyryl-CoA epimerase / enoyl-CoA isomerase: fadB (EJA05_09080).
  (S)-Methylmalonyl-CoA => (R)-Methylmalonyl-CoA. (R)-Methylmalonyl-CoA <=> (S)-Methylmalonyl-CoA (R02765, EC 5.1.99.1). Catalysed by methylmalonyl-CoA/ethylmalonyl-CoA epimerase: EJA05_11030.
  Crotonoyl-CoA <=> (S)-3-Hydroxybutanoyl-CoA. (S)-3-Hydroxybutanoyl-CoA <=> Crotonoyl-CoA + H2O (R03026, EC 4.2.1.17). Catalysed by 3-hydroxyacyl-CoA dehydrogenase / enoyl-CoA hydratase / 3-hydroxybutyryl-CoA epimerase / enoyl-CoA isomerase: fadB.
  (S)-3-Hydroxybutanoyl-CoA <=> Acetoacetyl-CoA. (S)-3-Hydroxybutanoyl-CoA + NAD+ <=> Acetoacetyl-CoA + NADH + H+ (R01975, EC 1.1.1.35). Catalysed by 3-hydroxyacyl-CoA dehydrogenase / enoyl-CoA hydratase / 3-hydroxybutyryl-CoA epimerase / enoyl-CoA isomerase: fadB.
  Acetoacetyl-CoA <=> Acetyl-CoA. 2 Acetyl-CoA <=> CoA + Acetoacetyl-CoA (R00238, EC 2.3.1.9). Catalysed by acetyl-CoA C-acetyltransferase: EJA05_04460, EJA05_12405, EJA05_19080, EJA05_24840.
  (2S)-Ethylmalonyl-CoA <=> (2R)-Ethylmalonyl-CoA (R09979, EC 5.1.99.1). Catalysed by methylmalonyl-CoA/ethylmalonyl-CoA epimerase: EJA05_11030.
  alpha-D-Glucose => alpha-D-Glucose 6-phosphate. ATP + alpha-D-Glucose <=> ADP + alpha-D-Glucose 6-phosphate (R01786, EC 2.7.1.2). Catalysed by glucokinase: EJA05_22510.
  Hydrogen peroxide => Oxygen. 2 Hydrogen peroxide <=> Oxygen + 2 H2O (R00009, EC 1.11.1.6). Catalysed by catalase: EJA05_00365, EJA05_02680, EJA05_12265.
  Acetyl phosphate <=> Acetyl-CoA. Acetyl-CoA + Orthophosphate <=> CoA + Acetyl phosphate (R00230, EC 2.3.1.8). Catalysed by phosphate acetyltransferase: EJA05_23835.
  Acetate => Acetyl-CoA. ATP + Acetate + CoA <=> AMP + Diphosphate + Acetyl-CoA (R00235, EC 6.2.1.1). Catalysed by acetyl-CoA synthetase: acs (EJA05_03960), EJA05_19090, acs (EJA05_20405).
  10-Formyltetrahydrofolate => 5,10-Methenyltetrahydrofolate. 5,10-Methenyltetrahydrofolate + H2O <=> 10-Formyltetrahydrofolate + H+ (R01655, EC 3.5.4.9). Catalysed by methylenetetrahydrofolate dehydrogenase (NADP+) / methenyltetrahydrofolate cyclohydrolase: folD (EJA05_09965).
  5,10-Methenyltetrahydrofolate => 5,10-Methylenetetrahydrofolate. 5,10-Methylenetetrahydrofolate + NADP+ <=> 5,10-Methenyltetrahydrofolate + NADPH (R01220, EC 1.5.1.5). Catalysed by methylenetetrahydrofolate dehydrogenase (NADP+) / methenyltetrahydrofolate cyclohydrolase: folD.
  5,10-Methylenetetrahydrofolate => 5-Methyltetrahydrofolate. 5-Methyltetrahydrofolate + NAD+ <=> 5,10-Methylenetetrahydrofolate + NADH + H+ (R07168, EC 1.5.1.54). Catalysed by methylenetetrahydrofolate reductase (NADH): EJA05_04430, metF (EJA05_25895).
  Propanoyl-CoA => Propenoyl-CoA. Electron-transferring flavoprotein + Propanoyl-CoA <=> Reduced electron-transferring flavoprotein + Propenoyl-CoA (R04432, EC 1.3.8.1). Catalysed by butyryl-CoA dehydrogenase: EJA05_19075.
  3-Oxopropanoate => Acetyl-CoA. 3-Oxopropanoate + CoA + NAD+ <=> Acetyl-CoA + CO2 + NADH + H+ (R00705, EC 1.2.1.18, 1.2.1.27). Catalysed by malonate-semialdehyde dehydrogenase (acetylating) / methylmalonate-semialdehyde dehydrogenase: EJA05_24685, mmsA (EJA05_24755).
  3-Oxopropanoate => Acetyl-CoA. 3-Oxopropanoate + CoA + NADP+ <=> Acetyl-CoA + CO2 + NADPH + H+ (R00706, EC 1.2.1.18). Catalysed by malonate-semialdehyde dehydrogenase (acetylating) / methylmalonate-semialdehyde dehydrogenase: EJA05_24685, mmsA.
  Oxaloacetate => Phosphoenolpyruvate. ATP + Oxaloacetate <=> ADP + Phosphoenolpyruvate + CO2 (R00341, EC 4.1.1.49). Catalysed by phosphoenolpyruvate carboxykinase (ATP): EJA05_01330.
  (S)-Malate <=> Pyruvate + CO2. (S)-Malate + NADP+ <=> Pyruvate + CO2 + NADPH + H+ (R00216, EC 1.1.1.40). Catalysed by malate dehydrogenase (oxaloacetate-decarboxylating)(NADP+): EJA05_26545.
  D-Ribose 5-phosphate <=> 5-Phospho-alpha-D-ribose 1-diphosphate. ATP + D-Ribose 5-phosphate <=> AMP + 5-Phospho-alpha-D-ribose 1-diphosphate (R01049, EC 2.7.6.1). Catalysed by ribose-phosphate pyrophosphokinase: EJA05_24155.
  Pyruvate => Acetyl-CoA. Pyruvate + CoA + NAD+ <=> Acetyl-CoA + CO2 + NADH + H+ (R00209, EC 1.2.1.104). Catalysed by pyruvate dehydrogenase E1 component: aceE (EJA05_01850), mdeB (EJA05_04920); dihydrolipoyl dehydrogenase: lpdA; pyruvate dehydrogenase E2 component (dihydrolipoyllysine-residue acetyltransferase): aceF (EJA05_01845), EJA05_25055.
  Crotonoyl-CoA => Butanoyl-CoA. Butanoyl-CoA + NAD+ <=> Crotonoyl-CoA + NADH + H+ (R01171, EC 1.3.1.44). Catalysed by enoyl-[acyl-carrier protein] reductase / trans-2-enoyl-CoA reductase (NAD+): EJA05_04500.
  Butanoyl-CoA => Crotonoyl-CoA. Butanoyl-CoA + FAD <=> FADH2 + Crotonoyl-CoA (R01175, EC 1.3.8.1). Catalysed by butyryl-CoA dehydrogenase: EJA05_19075.
  (S)-3-Hydroxybutanoyl-CoA <=> Acetoacetyl-CoA. (S)-3-Hydroxybutanoyl-CoA + NADP+ <=> Acetoacetyl-CoA + NADPH + H+ (R01976, EC 1.1.1.157). Catalysed by 3-hydroxybutyryl-CoA dehydrogenase: EJA05_12400, paaC (EJA05_13295).
  D-Glyceraldehyde 3-phosphate => 3-Phospho-D-glycerate. D-Glyceraldehyde 3-phosphate + NADP+ + H2O <=> 3-Phospho-D-glycerate + NADPH + H+ (R01058, EC 1.2.1.9). Catalysed by glyceraldehyde-3-phosphate dehydrogenase (NADP+): EJA05_12675.
  2-Oxoglutarate => Succinyl-CoA. 2-Oxoglutarate + CoA + NAD+ <=> Succinyl-CoA + CO2 + NADH + H+ (R08549, EC 1.2.1.105). Catalysed by 2-oxoglutarate dehydrogenase E1 component: EJA05_19400; dihydrolipoyl dehydrogenase: lpdA; 2-oxoglutarate dehydrogenase E2 component (dihydrolipoamide succinyltransferase): odhB.
  alpha-D-Glucose 6-phosphate <=> beta-D-Fructose 6-phosphate (R02740, EC 5.3.1.9). Catalysed by glucose-6-phosphate isomerase: EJA05_03970.
  L-Serine => Ammonia + Pyruvate. L-Serine <=> Pyruvate + Ammonia (R00220, EC 4.3.1.17, 4.3.1.19). Catalysed by L-serine dehydratase: EJA05_01620, EJA05_12815, EJA05_22605; threonine dehydratase: ilvA (EJA05_14395), EJA05_20855, ilvA (EJA05_26915); L-serine/L-threonine ammonia-lyase: EJA05_18120.
  Ammonia => Carbamoyl phosphate. ATP + Ammonia + HCO3- <=> ADP + Carbamoyl phosphate + H2O (R00150, EC 2.7.2.2). Catalysed by carbamate kinase: arcC (EJA05_22575).
  Formate => CO2. Formate + NAD+ <=> H+ + CO2 + NADH (R00519, EC 1.17.1.9). Catalysed by formate dehydrogenase major subunit: fdnG (EJA05_02935), EJA05_09730; formate dehydrogenase iron-sulfur subunit: fdxH (EJA05_02940), EJA05_09725; formate dehydrogenase subunit delta: EJA05_09735; formate dehydrogenase subunit gamma: EJA05_02945, EJA05_09720.
  D-Gluconic acid => 6-Phospho-D-gluconate. ATP + D-Gluconic acid <=> ADP + 6-Phospho-D-gluconate (R01737, EC 2.7.1.12). Catalysed by gluconokinase: EJA05_14605.
  Formaldehyde => Formate. S-Formylglutathione + H2O <=> Formate + Glutathione (R00527, EC 3.1.2.12). Catalysed by S-formylglutathione hydrolase: fghA (EJA05_21920).
  Formaldehyde => Formate. Formaldehyde + NAD+ + H2O <=> Formate + NADH + H+ (R00604, EC 1.2.1.46). Catalysed by glutathione-independent formaldehyde dehydrogenase: fdhA (EJA05_01785).
  Formaldehyde => Formate. S-(Hydroxymethyl)glutathione + NAD+ <=> S-Formylglutathione + NADH + H+ (R06983, EC 1.1.1.284). Catalysed by S-(hydroxymethyl)glutathione dehydrogenase / alcohol dehydrogenase: EJA05_21925.

[Modules complete in this genome]
  Serine biosynthesis, glycerate-3P => serine (M00020)
  Cysteine biosynthesis, serine => cysteine (M00021)
  Citrate cycle, first carbon oxidation, oxaloacetate => 2-oxoglutarate (M00010)
  Citrate cycle, second carbon oxidation, 2-oxoglutarate => oxaloacetate (M00011)
  Glyoxylate cycle (M00012)
  Glycolysis, core module involving three-carbon compounds (M00002)
  Pentose phosphate pathway (Pentose phosphate cycle) (M00004)
  PRPP biosynthesis, ribose-5P => PRPP (M00005)
  Pentose phosphate pathway, oxidative phase, glucose-6P => ribulose-5P (M00006)
  Pentose phosphate pathway, non-oxidative phase, fructose-6P => ribose-5P (M00007)
  Entner-Doudoroff pathway, glucose-6P => glyceraldehyde-3P + pyruvate (M00008)
  Citrate cycle (TCA cycle, Krebs cycle) (M00009)
  Glycine cleavage system (M00621)
  CAM (Crassulacean acid metabolism), dark (M00168)
  Pyruvate oxidation, pyruvate => acetyl-CoA (M00307)
  Methylcitrate cycle (M00982)
